Genome-scale model of Yarrowia lipolytica W29 (yhong075-sketch/iyali26_gem): Glycine, serine and threonine metabolism
Organism: Yarrowia lipolytica
32 reactions and 26 genes.

- H2O + oxygen + aminoacetone → ammonium + hydrogen peroxide + methylglyoxal + H+_p+1 in the cytoplasm. Aminoacetone:oxygen oxidoreductase(deaminating)(flavin-containing) (EC 1.4.3.4, 1.4.3.21, 1.4.3.6), encoded by YALI1_A16422g. Rhea 28186, 28187; KEGG R02529; MetaNetX MNXR95149.
- H+_p+1 + NADPH + 4-phospho-L-aspartate → phosphate + NADP(+)_C21H28N7O17P3 + L-aspartate 4-semialdehyde in the cytoplasm. aspartate-semialdehyde dehydrogenase (EC 1.2.1.11), encoded by YALI1_D16809g. Rhea 24284, 24285; KEGG R02291; MetaNetX MNXR96039.
- H+_p+1 + NADPH + L-aspartate 4-semialdehyde → NADP(+)_C21H28N7O17P3 + L-homoserine in the cytoplasm. homoserine dehydrogenase (NADP) (EC 1.1.1.3), encoded by YALI1_D01188g. Rhea 15761, 15762; KEGG R01775; MetaNetX MNXR100734.
- NADP(+)_C21H28N7O17P3 + L-allothreonine ⇌ H+_p+1 + NADPH + L-2-amino-3-oxobutanoate in the cytoplasm. L-allo-threonine dehydrogenase (EC 1.1.1.381), encoded by YALI1_C09773g. Rhea 30055, 30056; KEGG R10851; MetaNetX MNXR96121.
- H2O + 3-phospho-serine + 2 H+_p+1 → phosphate + L-serine in the cytoplasm. phosphoserine phosphatase (L-serine) (EC 3.1.3.3), encoded by YALI1_B26749g. Rhea 21208, 21209; KEGG R00582; MetaNetX MNXR162386.
- L-homocysteine + L-serine → H2O + L-cystathionine in the cytoplasm. cystathionine beta-synthase (EC 4.2.1.22), encoded by COBRAProtein253. MetaNetX MNXR147209.
- H2O + L-cystathionine → ammonium + 2-oxobutanoate + L-cysteine in the cytoplasm. cystathionine g-lyase (EC 4.4.1.1, 4.4.1.13), encoded by YALI1_D00614g or YALI1_F08705g. Rhea 14005, 14006; KEGG R01001; MetaNetX MNXR97012.
- L-serine + THF ⇌ H2O + 5,10-methylenetetrahydrofolate + L-glycine in the cytoplasm. glycine hydroxymethyltransferase (EC 2.1.2.1), encoded by YALI1_D28569g or YALI1_E19557g. Rhea 79695, 79696; KEGG R03284; MetaNetX MNXR100143.
- glyoxylate + L-serine ⇌ L-glycine + hydroxypyruvate in the cytoplasm. L-Serine:glyoxylate aminotransferase (EC 2.6.1.45, 2.6.1.44), encoded by YALI1_E19852g. Rhea 19125, 19126; KEGG R00588; MetaNetX MNXR104361.
- pyruvate + L-serine ⇌ L-alanine + hydroxypyruvate in the cytoplasm. L-Serine:pyruvate aminotransferase (EC 2.6.1.51, 2.6.1.44), encoded by YALI1_E19852g. Rhea 22852, 22853; KEGG R00585; MetaNetX MNXR104504.
- hydroxypyruvate ⇌ Glycerate in the cytoplasm. glyoxylate/hydroxypyruvate reductase, encoded by COBRAProtein996.
- H2O + oxygen + L-glycine → ammonium + glyoxylate + hydrogen peroxide in the cytoplasm. glycine:oxygen oxidoreductase;Aminoacetic acid:oxygen oxidoreductase, encoded by YALI1_F39058g.
- L-serine → pyruvate + ammonium in the cytoplasm. L-serine deaminase (EC 4.3.1.19, 4.2.1.22, 4.3.1.15, 4.3.1.17, 4.2.3.1, 4.1.99.1, 4.2.1.13), encoded by COBRAProtein470. Rhea 19169, 19170; KEGG R00220; MetaNetX MNXR146410.
- NADP(+)_C21H28N7O17P3 + L-serine → 2 H+_p+1 + NADPH + L-alpha-formylglycine in the cytoplasm. L-serine dehydrogenase (EC 1.1.1.276), encoded by YALI1_C09773g. Rhea 21596, 21597; KEGG R06126; MetaNetX MNXR101242.
- L-glutamate + 3-phospho-hydroxypyruvate + H+_p+1 → 2-oxoglutarate + 3-phospho-serine in the cytoplasm. phosphoserine transaminase (EC 2.6.1.52), encoded by YALI1_F09598g. Rhea 14329, 14330; KEGG R04173; MetaNetX MNXR162393.
- L-serine ⇌ D-serine in the cytoplasm. serine racemase (EC 5.1.1.18, 5.1.1.1, 5.1.1.10), encoded by YALI1_B25395g. Rhea 10980, 10981; KEGG R00589; MetaNetX MNXR104348.
- CoA + L-2-amino-3-oxobutanoate → acetyl-CoA + L-glycine in the cytoplasm. glycine C-acetyltransferase (EC 2.3.1.29, 2.3.1.37), no gene assigned. Rhea 20736, 20737; KEGG R00371; MetaNetX MNXR188139.
- ATP + L-homoserine → ADP + O-phospho-L-homoserine in the cytoplasm. homoserine kinase (EC 2.7.1.39), encoded by YALI1_F17962g. Rhea 13985, 13986; KEGG R01771; MetaNetX MNXR100737.
- H2O + O-phospho-L-homoserine → phosphate + L-threonine in the cytoplasm. threonine synthase (EC 4.2.3.1), encoded by YALI1_F30459g. Rhea 10840, 10841; KEGG R01466; MetaNetX MNXR104846.
- L-threonine → ammonium + 2-oxobutanoate in the cytoplasm. L-threonine deaminase (EC 4.3.1.19, 4.3.1.17), encoded by COBRAProtein470. Rhea 22108, 22109; KEGG R00996; MetaNetX MNXR104714.
- L-threonine → acetaldehyde + L-glycine in the cytoplasm. threonine aldolase (EC 4.1.2.5, 2.1.2.1, 4.1.2.48), encoded by COBRAProtein461. Rhea 19625, 19626; KEGG R00751; MetaNetX MNXR104833.
- ATP + L-aspartate → ADP + 4-phospho-L-aspartate in the cytoplasm. aspartate kinase (EC 2.7.2.4), encoded by YALI1_D14532g. Rhea 23776, 23777; KEGG R00480; MetaNetX MNXR96085.
- THF + L-serine → H2O + 5,10-methylenetetrahydrofolate + L-glycine in the mitochondria. glycine hydroxymethyltransferase (EC 2.1.2.1), encoded by YALI1_D28569g or YALI1_E19557g. Rhea 79695, 79696; KEGG R03284; MetaNetX MNXR100143.
- L-glycine + lipoamide → CO2 + S(8)-aminomethyldihydrolipoamide in the mitochondria. glycine-cleavage complex (lipoamide) (EC 1.8.1.4, 2.1.2.10), encoded by COBRAProtein387 and YALI1_F04082g and YALI1_D26360g and COBRAProtein385. MetaNetX MNXR144964.
- THF + S(8)-aminomethyldihydrolipoamide → 5,10-methylenetetrahydrofolate + ammonium + dihydrolipoamide in the mitochondria. glycine-cleavage system (lipoamide) (EC 1.8.1.4, 2.1.2.10), encoded by COBRAProtein387 and YALI1_F04082g and YALI1_D26360g and COBRAProtein385. Rhea 27758, 27759; KEGG R01221; MetaNetX MNXR188141.
- NAD + dihydrolipoamide → NADH + lipoamide in the mitochondria. glycine-cleavage complex (lipoamide) (EC 1.8.1.4, 2.1.2.10), encoded by COBRAProtein387 and YALI1_F04082g and YALI1_D26360g and COBRAProtein385. MetaNetX MNXR144964.
- H+_p+1 + L-glycine + lipoylprotein → CO2 + S(8)-aminomethyldihydrolipoylprotein in the mitochondria. glycine-cleavage complex (lipoylprotein) (EC 1.4.4.2), encoded by COBRAProtein385. MetaNetX MNXR157852.
- THF + S(8)-aminomethyldihydrolipoylprotein → 5,10-methylenetetrahydrofolate + ammonium + dihydrolipoylprotein in the mitochondria. glycine-cleavage complex (lipoylprotein) (EC 2.1.2.10), encoded by YALI1_F04082g. MetaNetX MNXR144964.
- NAD + dihydrolipoylprotein → H+_p+1 + NADH + lipoylprotein in the mitochondria. glycine-cleavage complex (lipoylprotein) (EC 1.8.1.4), encoded by YALI1_D26360g. KEGG R03815; MetaNetX MNXR144967.
- L-allothreonine → acetaldehyde + L-glycine in the cytoplasm. L-allo-threonine aldolase (EC 4.1.2.5, 2.1.2.1, 4.1.2.48, 4.1.2.49), encoded by COBRAProtein461. Rhea 26209, 26210; KEGG R06171; MetaNetX MNXR104834.
- L-threonine → 2-oxobutanoate + ammonium in the mitochondria. L-threonine deaminase (EC 4.3.1.19), encoded by YALI1_D03047g. Rhea 22108, 22109; KEGG R00996; MetaNetX MNXR104714.
- NAD + 3-phosphoglycerate → NADH + 3-phospho-hydroxypyruvate in the cytoplasm. phosphoglycerate dehydrogenase (EC 1.1.1.95, 1.1.1.399), encoded by YALI1_F13505g. Rhea 12641, 12642; KEGG R01513; MetaNetX MNXR102527.